De Novo Triacylglycerol Biosynthesis TG(20:0/15:0/a-15:0) (SMP0033675, PW034577)

Organism: Homo sapiens
Category: Metabolic

Description
A triglyceride (TG, triacylglycerol, TAG, or triacylglyceride) is an ester derived from glycerol and three fatty acids. Triglycerides are the main constituents of body fat in humans and other animals, as well as vegetable fat. They are also present in the blood to enable the bidirectional transference of adipose fat and blood glucose from the liver, and are a major component of human skin oils. (Wikipedia) De novo biosynthesis of triglycerides is also known as the phosphatidic acid pathway, and it is mainly associated with the liver and adipose tissue. All membrane-localized enzymes are coloured dark green in the image. First, dihydroxyacetone phosphate (or glycerone phosphate) from glycolysis is used by the cytosolic enzyme glycerol-3-phosphate dehydrogenase [NAD(+)] to synthesize sn-glycerol 3-phosphate. Second, the mitochondrial outer membrane enzyme glycerol-3-phosphate acyltransferase esterifies an acyl-group to the sn-1 position of sn-glycerol 3-phosphate to form 1-acyl-sn-glycerol 3-phosphate (lysophosphatidic acid or LPA). The next three steps are localized to the endoplasmic reticulum membrane. The enzyme 1-acyl-sn-glycerol-3-phosphate acyltransferase converts LPA into phosphatidic acid (1,2-diacyl-sn-glycerol 3-phosphate) by esterifying an acyl-group to the sn-2 position of the glycerol backbone. Next, magnesium-dependent phosphatidate phosphatase catalyzes the conversion of phosphatidic acid into diacylglycerol. Last, the enzyme diacylglycerol O-acyltransferase synthesizes triacylglycerol from diacylglycerol and a fatty acyl-CoA.

Reactions and transport
1. NADH + Dihydroxyacetone phosphate + Hydrogen Ion => NAD + Glycerol 3-phosphate; enzyme: Glycerol-3-phosphate dehydrogenase [NAD(+)], cytoplasmic (GPD1)
2. Eicosanoyl-CoA + Glycerol 3-phosphate => Coenzyme A + LPA(20:0/0:0); enzyme: Glycerol-3-phosphate acyltransferase 1, mitochondrial (GPAM)
3. LPA(20:0/0:0) + Pentadecanoyl-CoA => Coenzyme A + PA(20:0/15:0); enzyme: 1-acyl-sn-glycerol-3-phosphate acyltransferase alpha (AGPAT1)
4. Water + PA(20:0/15:0) => DG(20:0/15:0/0:0) + Phosphate; enzyme: Phosphatidate phosphatase LPIN1 (LPIN1)
5. Anteisopentadecanoyl-CoA + DG(20:0/15:0/0:0) => Coenzyme A + TG(20:0/15:0/a-15:0); enzyme: Diacylglycerol O-acyltransferase 1 (DGAT1)

Linked pathways
Glycolysis via Dihydroxyacetone phosphate

Proteins
Glycerol-3-phosphate acyltransferase 1, mitochondrial (GPAM, Q9HCL2); Glycerol-3-phosphate dehydrogenase [NAD(+)], cytoplasmic (GPD1, P21695); 1-acyl-sn-glycerol-3-phosphate acyltransferase alpha (AGPAT1, Q99943); Diacylglycerol O-acyltransferase 1 (DGAT1, O75907); Phosphatidate phosphatase LPIN1 (LPIN1, Q14693)

Metabolites
Anteisopentadecanoyl-CoA; Coenzyme A; DG(20:0/15:0/0:0); Dihydroxyacetone phosphate; Eicosanoyl-CoA; Glycerol 3-phosphate; Hydrogen Ion; LPA(20:0/0:0); NAD; NADH; PA(20:0/15:0); Pentadecanoyl-CoA; Phosphate; TG(20:0/15:0/a-15:0); Water

References
PMID 18238778, PMID 21873652, PMID 16214399, PMID 8944226, PMID 24549054, PMID 7772607, PMID 14702039, PMID 17974005